AGORA2 Cronobacter sakazakii ATCC BAA 894: ROS detoxification
Organism: Cronobacter sakazakii ATCC BAA 894
3 reactions and 5 genes.

1. Superoxide Dismutase (SPODM), EC 1.15.1.1
   2 H+ + 2 superoxide -> Hydrogen peroxide + O2  (cytosol)
   Genes: g.683.peg.2797 or g.683.peg.433
   KEGG R00275; MetaNetX MNXR104498

2. hydrogen peroxide reductase (thioredoxin) (THIORDXi), EC 1.11.1.7
   Hydrogen peroxide + Reduced thioredoxin -> 2 H2O + Oxidized thioredoxin  (cytosol)
   Genes: g.683.peg.2319
   MetaNetX MNXR84323

3. Hydrogen-Peroxide:Hydrogen-Peroxide Oxidoreductase Ec:1.11.1.6 (r0010)
   2 Hydrogen peroxide -> 2 H2O + O2  (cytosol)
   Genes: (g.683.peg.2272 or g.683.peg.1878) or (g.683.peg.2272 or g.683.peg.1878)
   MetaNetX MNXR1045